AGORA2 Salmonella enterica subsp enterica serovar Enteritidis str CDC 2010K 1559: Ascorbate and aldarate metabolism
Organism: Salmonella enterica subsp enterica serovar Enteritidis str CDC 2010K 1559
6 reactions and 4 genes.

1. L-ascorbate 6-phosphate lactonase, EC 3.1.1.-
   L-ascorbate-6-phosphate + H2O => 3-keto-L-gulonate-6-phosphate + H+  (cytosol)
   Genes: SEEE1559_RS38335
   MetaNetX MNXR68413

2. galactarate dehydratase, EC 4.2.1.42
   D-Galactarate => 5-Dehydro-4-deoxy-D-glucarate + H2O  (cytosol)
   Genes: SEEE1559_RS31250
   MetaNetX MNXR2498

3. 5-dehydro-4-deoxyglucarate aldolase, EC 4.1.2.20
   5-Dehydro-4-deoxy-D-glucarate => 2-Hydroxy-3-oxopropanoate + Pyruvate  (cytosol)
   Genes: SEEE1559_RS31255
   MetaNetX MNXR2674

4. 2-dehydro-3-deoxyglucarate aldolase (EC 4.1.2.20)
   2-Hydroxy-3-oxopropanoate + Pyruvate <=> 2-Dehydro-3-deoxy-D-glucarate  (cytosol)
   Genes: SEEE1559_RS31255
   MetaNetX MNXR6097

5. glucarate dehydratase, EC 4.2.1.40
   D-glucarate(2-) => 5-Dehydro-4-deoxy-D-glucarate + H2O  (cytosol)
   Genes: SEEE1559_RS40370
   MetaNetX MNXR2675

6. D-glucarate hydro-lyase, EC 4.2.1.40
   D-glucarate(2-) => 2-Dehydro-3-deoxy-D-glucarate + H2O  (cytosol)
   Genes: SEEE1559_RS40370
   MetaNetX MNXR17798

Genes: SEEE1559_RS31255, SEEE1559_RS38335, SEEE1559_RS31250, SEEE1559_RS40370